Cardiolipin Biosynthesis CL(22:5(4Z,7Z,10Z,13Z,16Z)/14:0/18:4(6Z,9Z,12Z,15Z)/22:5(4Z,7Z,10Z,13Z,16Z)) (SMP0673322)

Organism: Rattus norvegicus
Category: Metabolite Pathway / Metabolic

Summary:
Cardiolipin (CL) is an important component of the inner mitochondrial membrane where it constitutes about 20% of the total lipid composition. It is essential for the optimal function of numerous enzymes that are involved in mitochondrial energy metabolism (Wikipedia). Cardiolipin biosynthesis occurs mainly in the mitochondria, but there also exists an alternative synthesis route for CDP-diacylglycerol that takes place in the endoplasmic reticulum. This second route may supplement this pathway. All membrane-localized enzymes are coloured dark green in the image. First, dihydroxyacetone phosphate (or glycerone phosphate) from glycolysis is used by the cytosolic enzyme glycerol-3-phosphate dehydrogenase [NAD(+)] to synthesize sn-glycerol 3-phosphate. Second, the mitochondrial outer membrane enzyme glycerol-3-phosphate acyltransferase esterifies an acyl-group to the sn-1 position of sn-glycerol 3-phosphate to form 1-acyl-sn-glycerol 3-phosphate (lysophosphatidic acid or LPA). Third, the enzyme 1-acyl-sn-glycerol-3-phosphate acyltransferase converts LPA into phosphatidic acid (PA or 1,2-diacyl-sn-glycerol 3-phosphate) by esterifying an acyl-group to the sn-2 position of the glycerol backbone. PA is then transferred to the inner mitochondrial membrane to continue cardiolipin synthesis. Fourth, magnesium-dependent phosphatidate cytidylyltransferase catalyzes the conversion of PA into CDP-diacylglycerol. Fifth, CDP-diacylglycerol--glycerol-3-phosphate 3-phosphatidyltransferase synthesizes phosphatidylglycerophosphate (PGP). Sixth, phosphatidylglycerophosphatase and protein-tyrosine phosphatase dephosphorylates PGP to form phosphatidylglycerol (PG). Last, cardiolipin synthase catalyzes the synthesis of cardiolipin by transferring a phosphatidyl group from a second CDP-diacylglycerol to PG. It requires a divalent metal cation cofactor.

References:
PMID 15057822, PMID 22673903, PMID 15489334, PMID 15632090